Cardiolipin Biosynthesis CL(a-13:0/a-13:0/i-18:0/i-17:0) (SMP0043870, PW044774)

Organism: Homo sapiens
Category: Disease

Summary
Cardiolipin (CL) is an important component of the inner mitochondrial membrane where it constitutes about 20% of the total lipid composition. It is essential for the optimal function of numerous enzymes that are involved in mitochondrial energy metabolism. (Wikipedia) Cardiolipin biosynthesis occurs mainly in the mitochondria, but there also exists an alternative synthesis route for CDP-diacylglycerol that takes place in the endoplasmic reticulum. This second route may supplement this pathway. All membrane-localized enzymes are coloured dark green in the image. First, dihydroxyacetone phosphate (or glycerone phosphate) from glycolysis is used by the cytosolic enzyme glycerol-3-phosphate dehydrogenase [NAD(+)] to synthesize sn-glycerol 3-phosphate. Second, the mitochondrial outer membrane enzyme glycerol-3-phosphate acyltransferase esterifies an acyl-group to the sn-1 position of sn-glycerol 3-phosphate to form 1-acyl-sn-glycerol 3-phosphate (lysophosphatidic acid or LPA). Third, the enzyme 1-acyl-sn-glycerol-3-phosphate acyltransferase converts LPA into phosphatidic acid (PA or 1,2-diacyl-sn-glycerol 3-phosphate) by esterifying an acyl-group to the sn-2 position of the glycerol backbone. PA is then transferred to the inner mitochondrial membrane to continue cardiolipin synthesis. Fourth, magnesium-dependent phosphatidate cytidylyltransferase catalyzes the conversion of PA into CDP-diacylglycerol. Fifth, CDP-diacylglycerol--glycerol-3-phosphate 3-phosphatidyltransferase synthesizes phosphatidylglycerophosphate (PGP). Sixth, phosphatidylglycerophosphatase and protein-tyrosine phosphatase dephosphorylates PGP to form phosphatidylglycerol (PG). Last, cardiolipin synthase catalyzes the synthesis of cardiolipin by transferring a phosphatidyl group from a second CDP-diacylglycerol to PG. It requires a divalent metal cation cofactor. Newly synthesized cardiolipins undergo remodeling, a process carried out by the enzyme tafazzin. A mutated tafazzin gene disrupts this post-synthetic remodeling and causes Barth syndrome (BTHS), an X-linked human disease (PMID: 16973164). BTHS patients seem to lack acyl specificity and consequently, many potential cardiolipin species can exist (PMID: 16226238).

Steps
1. NADH + Dihydroxyacetone phosphate + Hydrogen Ion => NAD + Glycerol 3-phosphate; catalyst: Glycerol-3-phosphate dehydrogenase [NAD(+)], cytoplasmic (GPD1)
2. Anteisotridecanoyl-CoA + Glycerol 3-phosphate => Coenzyme A + LPA(a-13:0/0:0); catalyst: Glycerol-3-phosphate acyltransferase 1, mitochondrial (GPAM)
3. Anteisotridecanoyl-CoA + LPA(a-13:0/0:0) => Coenzyme A + PA(a-13:0/a-13:0); catalyst: 1-acyl-sn-glycerol-3-phosphate acyltransferase epsilon (AGPAT5)
4. Cytidine triphosphate + PA(a-13:0/a-13:0) => CDP-DG(a-13:0/a-13:0) + Pyrophosphate; catalyst: Phosphatidate cytidylyltransferase 2 (CDS2); EC 2.7.7.41
5. CDP-DG(a-13:0/a-13:0) + Glycerol 3-phosphate => Cytidine monophosphate + PGP(a-13:0/a-13:0); catalyst: CDP-diacylglycerol--glycerol-3-phosphate 3-phosphatidyltransferase, mitochondrial (PGS1); EC 2.7.8.5
6. Water + PGP(a-13:0/a-13:0) => Phosphate + PG(a-13:0/a-13:0); catalyst: Phosphatidylglycerophosphatase and protein-tyrosine phosphatase 1 (PTPMT1)
7. CDP-DG(i-18:0/i-17:0) + PG(a-13:0/a-13:0) => Cytidine monophosphate + CL(a-13:0/a-13:0/i-18:0/i-17:0); catalyst: Cardiolipin synthase (CRLS1)

Linked pathways
Glycolysis via Dihydroxyacetone phosphate

Proteins
Phosphatidate cytidylyltransferase 2 (CDS2, O95674); Cardiolipin synthase (CRLS1, Q9UJA2); CDP-diacylglycerol--glycerol-3-phosphate 3-phosphatidyltransferase, mitochondrial (PGS1, Q32NB8); Glycerol-3-phosphate acyltransferase 1, mitochondrial (GPAM, Q9HCL2); Glycerol-3-phosphate dehydrogenase [NAD(+)], cytoplasmic (GPD1, P21695); Phosphatidylglycerophosphatase and protein-tyrosine phosphatase 1 (PTPMT1, Q8WUK0); 1-acyl-sn-glycerol-3-phosphate acyltransferase epsilon (AGPAT5, Q9NUQ2)

Metabolites
Anteisotridecanoyl-CoA; CDP-DG(a-13:0/a-13:0); CDP-DG(i-18:0/i-17:0); CL(a-13:0/a-13:0/i-18:0/i-17:0); Coenzyme A; Cytidine monophosphate; Cytidine triphosphate; Dihydroxyacetone phosphate; Glycerol 3-phosphate; Hydrogen Ion; LPA(a-13:0/0:0); NAD; NADH; PA(a-13:0/a-13:0); PG(a-13:0/a-13:0); PGP(a-13:0/a-13:0); Phosphate; Pyrophosphate; Water

References
PMID 16678169, PMID 21173190, PMID 22409430, PMID 18238778, PMID 16460752, PMID 24549054, PMID 7772607, PMID 14702039, PMID 17974005